Amino sugar and nucleotide sugar metabolism in Lactobacillus delbrueckii
Subsystem of Lactobacillus delbrueckii ZN7a-9 (Tjmoutinho/Lactobacillus), a genome-scale metabolic model of Lactobacillus delbrueckii. It holds 12 reactions and 10 genes.
The model file names no subsystems; reactions are grouped by the subsystem or pathway that their identifiers have in BiGG, VMH, KEGG or MetaCyc, so a group may be only a fragment of its pathway.

1. CDP-3,6-dideoxy-D-glucose 2-epimerase, EC 5.1.3.10
   CDPparatose <-> CDPtyvelose  (cytosol)
   Genes: 1217420_._3_._peg_._493

2. N-Acetyl-D-glucosamine-6-phosphate amidohydrolase, EC 3.5.1.25
   H2O + N-Acetyl-D-glucosamine 6-phosphate <-> Acetate + D-Glucosamine phosphate  (cytosol)
   Genes: 1217420_._3_._peg_._433

3. D-glucosamine-6-phosphate aminohydrolase (ketol isomerizing), EC 3.5.99.6
   H2O + D-Glucosamine phosphate -> NH3 + D-fructose-6-phosphate  (cytosol)
   Genes: 1217420_._3_._peg_._664

4. D-Glucosamine 1-phosphate 1,6-phosphomutase, EC 5.4.2.10
   D-Glucosamine1-phosphate <-> D-Glucosamine phosphate  (cytosol)
   Genes: 1217420_._3_._peg_._1464

5. UDP-N-acetylmuramate:NADP+ oxidoreductase, EC 1.1.1.158, 1.3.1.98
   NADP + UDP-MurNAc <-> NADPH + H+ + UDP-N-acetylglucosamine enolpyruvate  (cytosol)
   Genes: 1217420_._3_._peg_._1457

6. Phosphoenolpyruvate:UDP-N-acetyl-D-glucosamine 1-carboxyvinyl-transferase, EC 2.5.1.7
   UDP-N-acetylglucosamine + Phosphoenolpyruvate <-> Phosphate + UDP-N-acetylglucosamine enolpyruvate  (cytosol)
   Genes: 1217420_._3_._peg_._826

7. Acetyl-CoA:D-glucosamine-1-phosphate N-acetyltransferase, EC 2.3.1.157
   Acetyl-CoA + D-Glucosamine1-phosphate -> CoA + H+ + N-Acetyl-D-glucosamine1-phosphate  (cytosol)
   Genes: 1217420_._3_._peg_._833 and 1217420_._3_._peg_._833

8. UTP:N-acetyl-alpha-D-glucosamine-1-phosphate uridylyltransferase, EC 2.7.7.23
   UTP + N-Acetyl-D-glucosamine1-phosphate <-> PPi + UDP-N-acetylglucosamine  (cytosol)
   Genes: 1217420_._3_._peg_._833 and 1217420_._3_._peg_._833

9. UDP-N-acetyl-D-glucosamine 2-epimerase, EC 3.2.1.183, 5.1.3.14
   H2O + UDP-N-acetylglucosamine -> UDP + N-Acetyl-D-mannosamine  (cytosol)
   Genes: 1217420_._3_._peg_._493

10. UDP-N-acetyl-D-glucosamine 4-epimerase, EC 5.1.3.2, 5.1.3.7
   UDP-N-acetylglucosamine <-> UDP-N-acetyl-D-galactosamine  (cytosol)
   Genes: 1217420_._3_._peg_._1536

11. UDP-N-acetyl-D-glucosamine 2-epimerase, EC 5.1.3.14
   UDP-N-acetylglucosamine <-> UDP-N-acetyl-D-mannosamine  (cytosol)
   Genes: 1217420_._3_._peg_._493

12. ATP:D-galacturonate 1-phosphotransferase, EC 2.7.1.44
   ATP + D-Galacturonate <-> ADP + H+ + D-Galacturonate 1-phosphate  (cytosol)
   Genes: 1217420_._3_._peg_._524 or 1217420_._3_._peg_._525